Reduced_model_CF_ZeLa_P6_Bio148 (LewisLabUCSD/iCHO3K): FATTY ACID METABOLISM (part 1 of 8)
Organism: an organism or community that the file does not name
1248 reactions and 124 genes.

1. 3-hydroxyacyl-CoA dehydratase (n-C10:0) (3HAD100m)
   (s)-3-hydroxydecanoyl-coa ⇌ h2o + trans-dec-2-enoyl-coa  (mitochondrion)
   Genes: Ehhadh or Echs1

2. Trans-Dec-2-Enoyl Coenzyme A Reductase (r0735)
   nicotinamide adenine dinucleotide phosphate + decanoyl-coa (n-c10:0coa) ⇌ proton + nicotinamide adenine dinucleotide phosphate - reduced + trans-dec-2-enoyl-coa  (mitochondrion)
   Genes: Pecr or Mecr

3. 3-hydroxyacyl-CoA dehydratase (n-3,C10:2) (3HAD102n3m)
   h2o + 2-trans-7-cis-decadienoyl-coa ⇌ (S)-3-hydroxy-(7Z)-decanoyl-CoA  (mitochondrion)
   Genes: Hadha

4. 3-hydroxyacyl-CoA dehydrogenase (n-3,C10:2) (3HDH102n3m)
   nicotinamide adenine dinucleotide + (S)-3-hydroxy-(7Z)-decanoyl-CoA → proton + nicotinamide adenine dinucleotide - reduced + (S)-3-oxo-(7Z)-decanoyl-CoA  (mitochondrion)
   Genes: Hadha

5. acetyl-CoA C-acyltransferase (n-3,C10:2) (ACACT102n3m)
   coenzyme a + (S)-3-oxo-(7Z)-decanoyl-CoA → acetyl-coa + 5-octenoyl coenzyme a  (mitochondrion)
   Genes: Acaa2 or Hadhb

6. acetyl-CoA C-acyltransferase (n-7,C14:1) (ACACT141n7m)
   coenzyme a + 3-oxomyrist-7-enoyl coenzyme a ⇌ acetyl-coa + (5z)-dodecenoyl-coa  (mitochondrion)
   Genes: Acaa2 or Hadhb

7. acetyl-CoA C-acyltransferase (n-9,C18:1) (ACACT161n9m)
   coenzyme a + 3-ketopalmitoleoyl-CoA ⇌ acetyl-coa + cis-7-tetradecenoyl-CoA  (mitochondrion)
   Genes: Acaa2 or Hadhb

8. Acetyl Coenzyme A C-Acyltransferase (HMR_3455)
   acetyl-coa + 4z,7z,10z-hexadecatrienoyl coenzyme a ⇌ coenzyme a + 3-oxo-(6Z,9Z,12Z,15Z)-ocatadecatetraenoyl-CoA  (mitochondrion)
   Genes: Acaa2

9. acetyl-CoA C-acyltransferase (n-6,C18:3) (ACACT183n6m)
   coenzyme a + 3-oxo-(6Z,9Z,12Z,15Z)-ocatadecatetraenoyl-CoA → acetyl-coa + 4z,7z,10z-hexadecatrienoyl coenzyme a  (mitochondrion)
   Genes: Acaa2 or Hadhb

10. acyl-CoA dehydrogenase (n-6,C16:3) (ACOAD163n6m)
   flavin adenine dinucleotide oxidized + 4z,7z,10z-hexadecatrienoyl coenzyme a → flavin adenine dinucleotide reduced + (2Z,4Z,7Z,10Z)-hexadecatetraenoyl-CoA  (mitochondrion)
   Genes: Acadl or Acadvl or Acad9

11. 2,4 Dienoyl-CoA reductase (n-6,C16:3) (DECR163n6m)
   proton + nicotinamide adenine dinucleotide phosphate - reduced + (2Z,4Z,7Z,10Z)-hexadecatetraenoyl-CoA ⇌ nicotinamide adenine dinucleotide phosphate + 3z,7z,10z-hexadecatrienoyl coenzyme a  (mitochondrion)
   Genes: Decr1

12. Dodecenoyl-CoA isomerase (n-6,C16:3) (DDCI163n6m)
   trans,cis,cis-2,7,10-hexadecatrienoyl-coa ⇌ 3z,7z,10z-hexadecatrienoyl coenzyme a  (mitochondrion)
   Genes: Eci2 or Eci1

13. 2, 4-Dienoyl Coenzyme A Reductase (NADPH) (HMR_3457)
   proton + nicotinamide adenine dinucleotide phosphate - reduced + (2E,4Z,7Z,10Z)-hexadecatetraenoyl-CoA ⇌ nicotinamide adenine dinucleotide phosphate + 3z,7z,10z-hexadecatrienoyl coenzyme a  (mitochondrion)
   Genes: Decr1 or Decr2

14. Fatty Acid Beta Oxidation (C16:4->C16:3), Mitochondrial (FAOXC164GC163m)
   proton + nicotinamide adenine dinucleotide phosphate - reduced + (2Z,4Z,7Z,10Z)-hexadecatetraenoyl-CoA → nicotinamide adenine dinucleotide phosphate + 3,7,10-hexadecatrienoyl coenzyme a  (mitochondrion)
   Genes: Decr1

15. Isomerization (C16:3), Mitochondrial (FAOXC163Gm)
   3,7,10-hexadecatrienoyl coenzyme a → 2,7,10-hexadecatrienoyl coenzyme a  (mitochondrion)
   Genes: Eci1

16. Fatty Acid Beta Oxidation (C16:3->C14:2), Mitochondrial (FAOXC163GC142m)
   h2o + coenzyme a + nicotinamide adenine dinucleotide + 2,7,10-hexadecatrienoyl coenzyme a → acetyl-coa + proton + nicotinamide adenine dinucleotide - reduced + cis,cis-myristo-5,8-dienoyl coenzyme a  (mitochondrion)
   Genes: Hadha and Hadhb

17. Acetyl Coenzyme A C-Acyltransferase (RE3006M)
   coenzyme a + 3-oxo-cis-8-tetradecenoyl coenzyme a ⇌ acetyl-coa + cis-6-dodecenoyl coenzyme a  (mitochondrion)
   Genes: Acaa2 or Hadhb or Scp2

18. Acyl Coenzyme A Oxidase (RE3624M)
   o2 + cis-6-dodecenoyl coenzyme a → hydrogen peroxide + (2-trans,6-cis)-dodeca-2,6-dienoyl-CoA  (mitochondrion)
   Genes: Acox1

19. Dodecenoyl-CoA isomerase (n-6,C14:2) (DDCI142n6m)
   (2-trans,6-cis)-dodeca-2,6-dienoyl-CoA ⇌ cis,cis-3,6-dodecadienoyl coenzyme a  (mitochondrion)
   Genes: Eci2 or Eci1

20. Beta oxidation of long chain fatty acid (FAOXC122_3Z_6Zm)
   h2o + coenzyme a + nicotinamide adenine dinucleotide + cis,cis-3,6-dodecadienoyl coenzyme a → acetyl-coa + proton + nicotinamide adenine dinucleotide - reduced + 4-cis-decenoyl-coa (c10:1 fatty acyl-coa, derived from c18:2)  (mitochondrion)
   Genes: (Eci1 or LOC100773350) and (Echs1 or Hadh) and Hadha and (Acaa2 or Hadhb)

21. Acetyl Coenzyme A C-Acyltransferase (RE3189M)
   coenzyme a + 3-oxo-4(r),8-dimethyl-nonanoyl-coa ⇌ acetyl-coa + 2(r),6-dimethyl-heptanoyl coenzyme a  (mitochondrion)
   Genes: Acaa2 or Hadhb or Scp2

22. Alpha-Methylacyl Coenzyme A Racemase (RE3195M)
   2(s),6-dimethyl-heptanoyl coenzyme a ⇌ 2(r),6-dimethyl-heptanoyl coenzyme a  (mitochondrion)
   Genes: LOC100758278

23. Acetyl Coenzyme A C-Acyltransferase (RE3191M)
   coenzyme a + 3-oxo-4-methyl-pentanoyl coenzyme a ⇌ acetyl-coa + isobutyryl-coa  (mitochondrion)
   Genes: Acaa2 or Hadhb or Scp2

24. Beta oxidation of fatty acid (FAOXC101_4Zm)
   h2o + coenzyme a + nicotinamide adenine dinucleotide + nicotinamide adenine dinucleotide phosphate - reduced + flavin adenine dinucleotide oxidized + 4-cis-decenoyl-coa (c10:1 fatty acyl-coa, derived from c18:2) → acetyl-coa + nicotinamide adenine dinucleotide - reduced + nicotinamide adenine dinucleotide phosphate + flavin adenine dinucleotide reduced + octanoyl-coa (n-c8:0coa)  (mitochondrion)
   Genes: Acadm or Acadl or (Acadvl and Hadha and Hadhb and Decr1 and Eci1) or LOC100773350 or Eci2

25. Trans-2-enoyl-CoA reductase (NADPH) (C8:0) (ACOAR3m), EC 1.3.1.38, 1.3.1.8
   proton + nicotinamide adenine dinucleotide phosphate - reduced + (2e)-octenoyl coenzyme a ⇌ nicotinamide adenine dinucleotide phosphate + octanoyl-coa (n-c8:0coa)  (mitochondrion)
   Genes: Mecr

26. mitochondrial acyl-CoA thioesterase (C8:0) (ACOATE80m)
   h2o + octanoyl-coa (n-c8:0coa) → coenzyme a + proton + octanoate (n-c8:0)  (mitochondrion)
   Genes: Acot7 or Them4 or Acot13

27. fatty-acid--CoA ligase (n-C8:0), mitochondrial (FACOAL80im)
   coenzyme a + atp c10h12n5o13p3 + octanoate (n-c8:0) → amp c10h12n5o7p + diphosphate + octanoyl-coa (n-c8:0coa)  (mitochondrion)
   Genes: LOC100767739 or LOC100767354 or Acsm3 or Acsf2

28. Fatty Acid Beta Oxidation (C8->C6), Mitochondrial (FAOXC8C6m)
   h2o + coenzyme a + nicotinamide adenine dinucleotide + flavin adenine dinucleotide oxidized + octanoyl-coa (n-c8:0coa) → acetyl-coa + proton + nicotinamide adenine dinucleotide - reduced + flavin adenine dinucleotide reduced + hexanoyl-coa (n-c6:0coa)  (mitochondrion)
   Genes: Acadm and Echs1 and Hadh and Acaa2

29. Transport of Hexanoyl Coenzyme A (N-C6:0CoA) from Mitochondria into Cytosol (HEXCOAACBP)
   hexanoyl-coa (n-c6:0coa) [mitochondrion] → hexanoyl coenzyme a (n-c6:0coenzyme a) [cytosol]
   Genes: Dbi

30. Production of Hexanoylcarnitine (C60CPT1)
   hexanoyl coenzyme a (n-c6:0coenzyme a) + l-carnitine ⇌ coenzyme a + hexanoyl carnitine  (cytosol)
   Genes: Cpt1a or Cpt1b or Cpt1c

31. acyl-CoA dehydrogenase (n-C6:0) (HMR_3156)
   flavin adenine dinucleotide oxidized + hexanoyl-coa (n-c6:0coa) → flavin adenine dinucleotide reduced + trans-hex-2-enoyl-coa  (mitochondrion)
   Genes: Acads or Acadm or Acadsb or Acadl

32. 3-hydroxyacyl-CoA dehydratase (n-C6:0) (3HAD60m)
   h2o + trans-hex-2-enoyl-coa ⇌ (S)-3-Hydroxyhexanoyl-CoA  (mitochondrion)
   Genes: Hadha

33. 3-hydroxyacyl-CoA dehydrogenase (n-C6:0) (r0733)
   nicotinamide adenine dinucleotide + (S)-3-Hydroxyhexanoyl-CoA → proton + nicotinamide adenine dinucleotide - reduced + 3-oxohexanoyl-coa  (mitochondrion)
   Genes: Hadha or Ehhadh or Hadh or Hsd17b10 or Hadhb

34. acetyl-CoA C-acyltransferase (n-C6:0) (r0287)
   coenzyme a + 3-oxohexanoyl-coa → acetyl-coa + butanoyl-coa  (mitochondrion)
   Genes: Acaa2 or Hadhb or Scp2

35. Dodecenoyl-CoA isomerase (n-3,C8:1) (DDCI81n3m)
   trans-hex-2-enoyl-coa ⇌ 3-hexenoyl coenzyme a  (mitochondrion)
   Genes: Eci2 or Eci1

36. Beta oxidation of fatty acid (FAOXC61_3Zm)
   h2o + coenzyme a + nicotinamide adenine dinucleotide + 3-hexenoyl coenzyme a → acetyl-coa + proton + nicotinamide adenine dinucleotide - reduced + butanoyl-coa  (mitochondrion)
   Genes: (Eci1 or LOC100773350 or Eci2) and Hadha and Hadhb

37. Trans-Hex-2-Enoyl Coenzyme A Reductase (r0791)
   proton + nicotinamide adenine dinucleotide phosphate - reduced + trans-hex-2-enoyl-coa ⇌ nicotinamide adenine dinucleotide phosphate + hexanoyl-coa (n-c6:0coa)  (mitochondrion)
   Genes: Pecr or Mecr

38. acyl-CoA dehydrogenase (n-C8:0) (HMR_3149)
   flavin adenine dinucleotide oxidized + octanoyl-coa (n-c8:0coa) → flavin adenine dinucleotide reduced + (2e)-octenoyl coenzyme a  (mitochondrion)
   Genes: Acadm or Acadl

39. Trans-Oct-2-Enoyl Coenzyme A Reductase (r0633)
   nicotinamide adenine dinucleotide phosphate + octanoyl-coa (n-c8:0coa) ⇌ proton + nicotinamide adenine dinucleotide phosphate - reduced + (2e)-octenoyl coenzyme a  (mitochondrion)
   Genes: Pecr or Mecr

40. 3-hydroxyacyl-CoA dehydratase (n-C8:0) (r0731)
   h2o + (2e)-octenoyl coenzyme a ⇌ (s)-3-hydroxyoctanoyl-coa  (mitochondrion)
   Genes: Hadha

41. 3-hydroxyacyl-CoA dehydrogenase (n-C8:0) (r0730)
   nicotinamide adenine dinucleotide + (s)-3-hydroxyoctanoyl-coa → proton + nicotinamide adenine dinucleotide - reduced + 3-oxo-octanoyl coenzyme a  (mitochondrion)
   Genes: Hadha or Ehhadh or Hadh or Hsd17b10 or Hadhb

42. acetyl-CoA C-acyltransferase (n-C8:0) (r0732)
   coenzyme a + 3-oxo-octanoyl coenzyme a → acetyl-coa + hexanoyl-coa (n-c6:0coa)  (mitochondrion)
   Genes: Acaa2 or Hadhb or Scp2

43. acyl-CoA dehydrogenase (n-6,C10:1) (FAOXC101C102m)
   flavin adenine dinucleotide oxidized + 4-cis-decenoyl-coa (c10:1 fatty acyl-coa, derived from c18:2) → flavin adenine dinucleotide reduced + 2-trans-4-cis-decadienoyl-coa  (mitochondrion)
   Genes: Acadl or Acadvl or Acad9

44. 2,4 Dienoyl-CoA reductase (n-6,C10:1) (FAOXC102C101m)
   proton + nicotinamide adenine dinucleotide phosphate - reduced + 2-trans-4-cis-decadienoyl-coa ⇌ nicotinamide adenine dinucleotide phosphate + trans-3-decenoyl-CoA  (mitochondrion)
   Genes: Decr1

45. Beta oxidation fatty acid (FAOXC101_3Em)
   h2o + coenzyme a + nicotinamide adenine dinucleotide + trans-3-decenoyl-CoA → acetyl-coa + proton + nicotinamide adenine dinucleotide - reduced + octanoyl-coa (n-c8:0coa)  (mitochondrion)
   Genes: (Eci1 or LOC100773350 or Eci2) and Hadha and Hadhb

46. 2, 4-Dienoyl Coenzyme A Reductase (NADPH) (HMR_3296)
   proton + nicotinamide adenine dinucleotide - reduced + 2-trans-4-cis-decadienoyl-coa → nicotinamide adenine dinucleotide + trans-3-decenoyl-CoA  (mitochondrion)
   Genes: Decr1 or Decr2

47. Isomerization (C12:2), Mitochondrial (FAOXC122m)
   cis,cis-3,6-dodecadienoyl coenzyme a → 2,6-dodecadienoyl coenzyme a  (mitochondrion)
   Genes: Eci1

48. Fatty Acid Beta Oxidation (C12:2->C10:1), Mitochondrial (FAOXC122C101m)
   h2o + coenzyme a + nicotinamide adenine dinucleotide + 2,6-dodecadienoyl coenzyme a → acetyl-coa + proton + nicotinamide adenine dinucleotide - reduced + 4-cis-decenoyl-coa (c10:1 fatty acyl-coa, derived from c18:2)  (mitochondrion)
   Genes: (Echs1 or Hadh) and Hadha and (Acaa2 or Hadhb)

49. Dodecenoyl Coenzyme A Isomerase (HMR_3288)
   2 proton + flavin adenine dinucleotide oxidized + cis,cis-3,6-dodecadienoyl coenzyme a → flavin adenine dinucleotide reduced + (2-trans,6-cis)-dodeca-2,6-dienoyl-CoA  (mitochondrion)
   Genes: Ech1 or Eci1 or Eci2

50. 3-hydroxyacyl-CoA dehydratase (n-6,C12:2) (RE1520M)
   h2o + (2-trans,6-cis)-dodeca-2,6-dienoyl-CoA ⇌ (3s)-3-hydroxydodec-cis-6-enoyl-coa  (mitochondrion)
   Genes: Hadha

51. 3-hydroxyacyl-CoA dehydrogenase (n-6,C12:1) (RE1527M)
   nicotinamide adenine dinucleotide + (3s)-3-hydroxydodec-cis-6-enoyl-coa → proton + nicotinamide adenine dinucleotide - reduced + 3-oxolaur-6-cis-enoyl-coa  (mitochondrion)
   Genes: Hadha or Hadh

52. acetyl-CoA C-acyltransferase (n-6,C12:1) (ACACT121n6em)
   coenzyme a + 3-oxolaur-6-cis-enoyl-coa → acetyl-coa + trans4decenoyl coenzyme a  (mitochondrion)
   Genes: Acaa2 or Hadhb

53. acyl-CoA dehydrogenase (n-6,C10:1) (FAOXTC101TC102m)
   flavin adenine dinucleotide oxidized + trans4decenoyl coenzyme a → flavin adenine dinucleotide reduced + cis2trans4decadienoyl coenzyme a  (mitochondrion)
   Genes: Acadm or Acadl or Acadvl or Acad9

54. 3-hydroxyacyl-CoA dehydrogenase (n-6,C10:1) (3HDH101n6em)
   proton + nicotinamide adenine dinucleotide - reduced + cis2trans4decadienoyl coenzyme a → nicotinamide adenine dinucleotide + trans-3-decenoyl-CoA  (mitochondrion)
   Genes: Hadha or Hadh

55. acetyl-CoA C-acyltransferase (n-6,C12:1) (RE1534M)
   coenzyme a + 3-oxolaur-6-cis-enoyl-coa → acetyl-coa + 4-cis-decenoyl-coa (c10:1 fatty acyl-coa, derived from c18:2)  (mitochondrion)
   Genes: Acaa2 or Hadhb

56. Fatty Acid Beta Oxidation (C14:2->C12:2), Mitochondrial (FAOXC142_5Z_8Zm)
   h2o + coenzyme a + nicotinamide adenine dinucleotide + flavin adenine dinucleotide oxidized + cis,cis-myristo-5,8-dienoyl coenzyme a → acetyl-coa + proton + nicotinamide adenine dinucleotide - reduced + flavin adenine dinucleotide reduced + cis,cis-3,6-dodecadienoyl coenzyme a  (mitochondrion)
   Genes: Acadvl and Hadha and Hadhb

57. acyl-CoA dehydrogenase (n-6,C14:2) (RE1518M)
   flavin adenine dinucleotide oxidized + cis,cis-myristo-5,8-dienoyl coenzyme a → flavin adenine dinucleotide reduced + trans-2-cis,cis-5,8-tetradecatrienoyl coenzyme a  (mitochondrion)
   Genes: Acadm or Acadl

58. 3-hydroxyacyl-CoA dehydratase (n-6,C14:2) (RE1521M)
   h2o + trans-2-cis,cis-5,8-tetradecatrienoyl coenzyme a ⇌ 3(s)-hydroxy-5z,8z-tetradecadienoyl coenzyme a  (mitochondrion)
   Genes: Hadha

59. 3-hydroxyacyl-CoA dehydrogenase (n-6,C14:2) (RE1526M)
   nicotinamide adenine dinucleotide + 3(s)-hydroxy-5z,8z-tetradecadienoyl coenzyme a → proton + nicotinamide adenine dinucleotide - reduced + 3-oxo-cis,cis-5,8-tetradecadienoyl-coa  (mitochondrion)
   Genes: Hadha

60. acetyl-CoA C-acyltransferase (n-6,C14:2) (RE1533M)
   coenzyme a + 3-oxo-cis,cis-5,8-tetradecadienoyl-coa → acetyl-coa + cis,cis-3,6-dodecadienoyl coenzyme a  (mitochondrion)
   Genes: Acaa2 or Hadhb

61. Dodecenoyl Coenzyme A Isomerase (RE2999M)
   trans-2-cis,cis-5,8-tetradecatrienoyl coenzyme a ⇌ (3e,5z,8z)-tetradecatrienoyl coenzyme a  (mitochondrion)
   Genes: Eci1 or Eci2 or Ehhadh

62. RE3000M
   (3e,5z,8z)-tetradecatrienoyl coenzyme a ⇌ trans-2-cis,cis-4,8-tetradecatrienoyl coenzyme a  (mitochondrion)
   Genes: Ech1

63. 2,4-Dienoyl Coenzyme A Reductase (NADPH) (RE3001M)
   proton + nicotinamide adenine dinucleotide phosphate - reduced + trans-2-cis,cis-4,8-tetradecatrienoyl coenzyme a ⇌ nicotinamide adenine dinucleotide phosphate + trans-3-cis-8-tetradecadienoyl coenzyme a  (mitochondrion)
   Genes: Decr1

64. Dodecenoyl Coenzyme A Isomerase (RE3003M)
   trans-2-cis-8-tetradecadienoyl coenzyme a ⇌ trans-3-cis-8-tetradecadienoyl coenzyme a  (mitochondrion)
   Genes: Eci1 or Eci2 or Ehhadh

65. Beta oxidation of long chain fatty acid (FAOXC163_4Z_7Z_10Zm)
   h2o + coenzyme a + nicotinamide adenine dinucleotide + nicotinamide adenine dinucleotide phosphate - reduced + flavin adenine dinucleotide oxidized + 4z,7z,10z-hexadecatrienoyl coenzyme a → acetyl-coa + nicotinamide adenine dinucleotide - reduced + nicotinamide adenine dinucleotide phosphate + flavin adenine dinucleotide reduced + cis,cis-myristo-5,8-dienoyl coenzyme a  (mitochondrion)
   Genes: (Acadvl or Acadl) and (Echs1 or Hadh or Hadha) and (Acaa2 or Hadhb) and (Eci1 or LOC100773350)

66. Medium-Chain Acyl Coenzyme A Dehydrogenase (HMR_3456)
   o2 + 4z,7z,10z-hexadecatrienoyl coenzyme a → hydrogen peroxide + (2E,4Z,7Z,10Z)-hexadecatetraenoyl-CoA  (mitochondrion)
   Genes: Acadvl or Acadl or Acadm or Acad9

67. acetyl-CoA C-acyltransferase (n-3,C18:4) (ACACT184n3m)
   coenzyme a + 3-oxo-(6Z,9Z,12Z,15Z)-ocatadecatetraenoyl-CoA → acetyl-coa + (4Z,7Z,10Z,13Z)-hexadecatetraenoyl-CoA  (mitochondrion)
   Genes: Acaa2 or Hadhb

68. Beta oxidation of fatty acid (FAOXC164_4Z_7Z_10Z_13Zm)
   h2o + coenzyme a + nicotinamide adenine dinucleotide + nicotinamide adenine dinucleotide phosphate - reduced + flavin adenine dinucleotide oxidized + (4Z,7Z,10Z,13Z)-hexadecatetraenoyl-CoA → acetyl-coa + nicotinamide adenine dinucleotide - reduced + nicotinamide adenine dinucleotide phosphate + flavin adenine dinucleotide reduced + cis,cis,cis-5,8,11-tetradecatrienoyl-coa  (mitochondrion)
   Genes: (Acadvl or Acadl) and (Echs1 or Hadh or Hadha) and (Acaa2 or Hadhb) and (Eci1 or LOC100773350) and (Eci1 or LOC100773350 or Eci2)

69. acyl-CoA dehydrogenase (n-3,C14:3) (ACOAD143n3m)
   flavin adenine dinucleotide oxidized + cis,cis,cis-5,8,11-tetradecatrienoyl-coa → flavin adenine dinucleotide reduced + (2Z,5Z,8Z,11Z)-tetradecatetraenoyl-CoA  (mitochondrion)
   Genes: Acadm or Acadl

70. 3-hydroxyacyl-CoA dehydratase (n-3,C14:3) (3HAD143n3m)
   h2o + (2Z,5Z,8Z,11Z)-tetradecatetraenoyl-CoA ⇌ (S)-3-hydroxy-(5Z,8Z,11Z)-tetradecatrienoyl-CoA  (mitochondrion)
   Genes: Hadha

71. 3-hydroxyacyl-CoA dehydrogenase (n-3,C14:3) (3HDH143n3m)
   nicotinamide adenine dinucleotide + (S)-3-hydroxy-(5Z,8Z,11Z)-tetradecatrienoyl-CoA → proton + nicotinamide adenine dinucleotide - reduced + 3-oxo-(5Z,8Z,11Z)-tetradecatrienoyl-CoA  (mitochondrion)
   Genes: Hadha

72. acetyl-CoA C-acyltransferase (n-3,C14:3) (ACACT143n3m)
   coenzyme a + 3-oxo-(5Z,8Z,11Z)-tetradecatrienoyl-CoA → acetyl-coa + cis,cis,cis-3,6,9-dodecatrienoyl-coa  (mitochondrion)
   Genes: Acaa2 or Hadhb

73. Dodecenoyl-CoA isomerase (n-3,C12:3) (DDCI123n3m)
   cis,cis,cis-3,6,9-dodecatrienoyl-coa ⇌ (2e,6z,9z)-dodecatrienoyl-coa  (mitochondrion)
   Genes: Eci2 or Eci1

74. 3-hydroxyacyl-CoA dehydratase (n-3,C12:3) (3HAD123n3m)
   h2o + (2e,6z,9z)-dodecatrienoyl-coa ⇌ (S)-3-hydroxy-(6Z,9Z)-dodecadienoyl-CoA  (mitochondrion)
   Genes: Hadha

75. 3-hydroxyacyl-CoA dehydrogenase (n-3,C12:3) (3HDH123n3m)
   nicotinamide adenine dinucleotide + (S)-3-hydroxy-(6Z,9Z)-dodecadienoyl-CoA → proton + nicotinamide adenine dinucleotide - reduced + (S)-3-hydroxy-(6Z,9Z)-dodecadienoyl-CoA  (mitochondrion)
   Genes: Hadha

76. acetyl-CoA C-acyltransferase (n-3,C12:3) (ACACT123n3m)
   coenzyme a + (S)-3-hydroxy-(6Z,9Z)-dodecadienoyl-CoA → acetyl-coa + (4z,7z)-decadienoyl-coa  (mitochondrion)
   Genes: Acaa2 or Hadhb

77. acyl-CoA dehydrogenase (n-3,C10:2) (FAOXC102C103m)
   flavin adenine dinucleotide oxidized + (4z,7z)-decadienoyl-coa → flavin adenine dinucleotide reduced + 2-trans-4-cis-7-cis-decatrienoyl-coa  (mitochondrion)
   Genes: Acadl or Acadvl or Acad9

78. 2,4 Dienoyl-CoA reductase (n-3,C10:2) (FAOXC103C102m)
   proton + nicotinamide adenine dinucleotide phosphate - reduced + 2-trans-4-cis-7-cis-decatrienoyl-coa ⇌ nicotinamide adenine dinucleotide phosphate + (3z,7z)-decadienoyl-coa  (mitochondrion)
   Genes: Decr1

79. Dodecenoyl-CoA isomerase (n-3,C10:2) (DDCI102n3m)
   2-trans-7-cis-decadienoyl-coa ⇌ (3z,7z)-decadienoyl-coa  (mitochondrion)
   Genes: Eci2 or Eci1

80. acyl-CoA dehydrogenase (n-3,C16:4) (FAOXC164C165m)
   flavin adenine dinucleotide oxidized + (4Z,7Z,10Z,13Z)-hexadecatetraenoyl-CoA → flavin adenine dinucleotide reduced + (2Z,4Z,7Z,10Z,13Z)-hexadecapentenoyl-CoA  (mitochondrion)
   Genes: Acadl or Acadvl or Acad9

81. 2,4 Dienoyl-CoA reductase (n-3,C16:4) (FAOXC165C164m)
   proton + nicotinamide adenine dinucleotide phosphate - reduced + (2Z,4Z,7Z,10Z,13Z)-hexadecapentenoyl-CoA ⇌ nicotinamide adenine dinucleotide phosphate + (3Z,7Z,10Z,13Z)-hexadecatetraenoyl-CoA  (mitochondrion)
   Genes: Decr1

82. Dodecenoyl-CoA isomerase (n-3,C16:4) (DDCI164n3m)
   2,7,10,13-hexadecatetraenoyl coenzyme a ⇌ (3Z,7Z,10Z,13Z)-hexadecatetraenoyl-CoA  (mitochondrion)
   Genes: Eci2 or Eci1

83. acyl-CoA dehydrogenase (n-7,C14:1) (ACOAD141n7m)
   flavin adenine dinucleotide oxidized + cis-7-tetradecenoyl-CoA ⇌ flavin adenine dinucleotide reduced + trans,cis-myristo-2,7-dienoyl coenzyme a  (mitochondrion)
   Genes: Acadm or Acadl or Acadvl or Acad9

84. 3-hydroxyacyl-CoA dehydratase (n-7,C14:1) (3HAD141n7m)
   h2o + trans,cis-myristo-2,7-dienoyl coenzyme a ⇌ (S)-3-hydroxy-(7Z)-tetradecenoyl-CoA  (mitochondrion)
   Genes: Hadha

85. 3-hydroxyacyl-CoA dehydrogenase (n-7,C14:1) (3HDH141n7m)
   nicotinamide adenine dinucleotide + (S)-3-hydroxy-(7Z)-tetradecenoyl-CoA ⇌ proton + nicotinamide adenine dinucleotide - reduced + 3-oxomyrist-7-enoyl coenzyme a  (mitochondrion)
   Genes: Hsd17b10 or Hadha or Hadh

86. Transport of 3-Hydroxytetradecenoyl Coenzyme A from Mitochondria into Cytosol (C141ACBP)
   (S)-3-hydroxy-(7Z)-tetradecenoyl-CoA [mitochondrion] ⇌ (S)-3-hydroxy-(7Z)-tetradecenoyl-CoA [cytosol]
   Genes: Dbi

87. Production of 3-Hydroxytetradecenoyl Carnitine (C141OHc)
   l-carnitine + (S)-3-hydroxy-(7Z)-tetradecenoyl-CoA ⇌ coenzyme a + 3-hydroxy tetradecenoyl-7-carnitine  (cytosol)
   Genes: Cpt1a or Cpt1b or Cpt1c

88. Excretion of 3-Hydroxy Tetradecenoyl-7-Carnitine (C141OHe)
   3-hydroxy tetradecenoyl-7-carnitine [cytosol] → 3-hydroxy tetradecenoyl-7-carnitine [extracellular space]
   Genes: LOC100755796

89. Beta oxidation fatty acid (FAOXC141_7Em)
   h2o + coenzyme a + nicotinamide adenine dinucleotide + flavin adenine dinucleotide oxidized + cis-7-tetradecenoyl-CoA → acetyl-coa + proton + nicotinamide adenine dinucleotide - reduced + flavin adenine dinucleotide reduced + (5e)c12:1 fatty acyl-coa, derived from c18:1  (mitochondrion)
   Genes: Acadl and Hadha and Hadhb

90. Beta oxidation fatty acid (FAOXC121_5Em)
   h2o + coenzyme a + nicotinamide adenine dinucleotide + flavin adenine dinucleotide oxidized + (5e)c12:1 fatty acyl-coa, derived from c18:1 → acetyl-coa + proton + nicotinamide adenine dinucleotide - reduced + flavin adenine dinucleotide reduced + trans-3-decenoyl-CoA  (mitochondrion)
   Genes: (Acadm or Acadl or Acadvl) and Hadha and Hadhb

91. acyl-CoA dehydrogenase (n-5,C12:1) (ACOAD121n5m)
   flavin adenine dinucleotide reduced + (5z)-dodecenoyl-coa ⇌ flavin adenine dinucleotide oxidized + trans,cis-dodeca-2,5-dienoyl coenzyme a  (mitochondrion)
   Genes: Acadl or Acadvl or Acad9

92. RE2915M
   flavin adenine dinucleotide reduced + trans,cis-dodeca-2,5-dienoyl coenzyme a ⇌ flavin adenine dinucleotide oxidized + (5z)-dodecenoyl-coa  (mitochondrion)
   Genes: Acadm or Acadl or Acadsb or Acad11

93. Fatty Acid Beta Oxidation (C12:1->C10:1), Mitochondrial (FAOXC121C101m)
   h2o + coenzyme a + nicotinamide adenine dinucleotide + flavin adenine dinucleotide oxidized + (5z)-dodecenoyl-coa → acetyl-coa + proton + nicotinamide adenine dinucleotide - reduced + flavin adenine dinucleotide reduced + trans-3-decenoyl-CoA  (mitochondrion)
   Genes: Acadm and Echs1 and Hadh and Acaa2

94. Dodecenoyl Coenzyme A Isomerase (HMR_3272)
   trans-dodec-2-enoyl-coa ⇌ (5z)-dodecenoyl-coa  (mitochondrion)
   Genes: Ech1 or Eci1 or Eci2

95. acyl-CoA dehydrogenase (n-3,C8:1) (ACOAD81n3m)
   flavin adenine dinucleotide oxidized + 5-octenoyl coenzyme a → flavin adenine dinucleotide reduced + (2e,5z)-octadienoyl-coa  (mitochondrion)
   Genes: Acads or Acadm or Acadsb or Acadl

96. 3-hydroxyacyl-CoA dehydratase (n-3,C8:1) (3HAD81n3m)
   h2o + (2e,5z)-octadienoyl-coa ⇌ 3(S)-hydroxy-(5Z)-Octenoyl-CoA  (mitochondrion)
   Genes: Hadha

97. 3-hydroxyacyl-CoA dehydrogenase (n-3,C8:1) (3HDH81n3m)
   nicotinamide adenine dinucleotide + 3(S)-hydroxy-(5Z)-Octenoyl-CoA → proton + nicotinamide adenine dinucleotide - reduced + 3-oxo-(5Z)-Octenoyl-CoA  (mitochondrion)
   Genes: Hadha

98. acetyl-CoA C-acyltransferase (n-3,C8:1) (ACACT81n3m)
   coenzyme a + 3-oxo-(5Z)-Octenoyl-CoA → acetyl-coa + 3-hexenoyl coenzyme a  (mitochondrion)
   Genes: Acaa2 or Hadhb

99. Fatty Acid Beta Oxidation (C8:1->C6:1), Mitochondrial (FAOXC81_5Zm)
   h2o + coenzyme a + nicotinamide adenine dinucleotide + flavin adenine dinucleotide oxidized + 5-octenoyl coenzyme a → acetyl-coa + proton + nicotinamide adenine dinucleotide - reduced + flavin adenine dinucleotide reduced + 3-hexenoyl coenzyme a  (mitochondrion)
   Genes: Acadm and Echs1 and Hadh and Acaa2

100. 3-hydroxyacyl-CoA dehydratase (n-3,C10:2) (3HAD102n3p)
   h2o + 2-trans-7-cis-decadienoyl-coa ⇌ (S)-3-hydroxy-(7Z)-decanoyl-CoA  (peroxisome)
   Genes: Hsd17b4 or Ehhadh

101. 3-hydroxyacyl-CoA dehydrogenase (n-3,C10:2) (3HDH102n3p)
   nicotinamide adenine dinucleotide + (S)-3-hydroxy-(7Z)-decanoyl-CoA → proton + nicotinamide adenine dinucleotide - reduced + (S)-3-oxo-(7Z)-decanoyl-CoA  (peroxisome)
   Genes: Hsd17b4 or Ehhadh

102. acetyl-CoA C-acyltransferase (n-3,C10:2) (ACACT102n3p)
   coenzyme a + (S)-3-oxo-(7Z)-decanoyl-CoA → acetyl-coa + 5-octenoyl coenzyme a  (peroxisome)
   Genes: LOC100754813 or LOC100753943

103. carnitine O-acetyltransferase, reverse direction, peroxisomal (CSNATp), EC 2.3.1.7
   acetyl-coa + l-carnitine ⇌ coenzyme a + o acetylcarnitine c9h17no4  (peroxisome)
   Genes: Crat

104. Acetyl Coenzyme A C-Acyltransferase (RE2916X)
   coenzyme a + 3-ketopalmitoleoyl-CoA ⇌ acetyl-coa + cis-7-tetradecenoyl-CoA  (peroxisome)
   Genes: LOC100754813 or Scp2

105. Acetyl Coenzyme A C-Acyltransferase (RE2917X)
   coenzyme a + 3-oxomyrist-7-enoyl coenzyme a ⇌ acetyl-coa + (5z)-dodecenoyl-coa  (peroxisome)
   Genes: LOC100754813 or Scp2

106. Acetyl Coenzyme A C-Acyltransferase (RE3158X)
   2 proton + coenzyme a + (6Z,9Z,12Z,15Z,18Z)-3-oxotetracosapentaenoyl-CoA(4-) ⇌ acetyl-coa + adrenyl coenzyme a  (peroxisome)
   Genes: LOC100754813 or Scp2

107. fatty acyl-CoA desaturase (n-C22:4CoA -> n-C22:5CoA) (DESAT22_1p)
   o2 + proton + nicotinamide adenine dinucleotide - reduced + adrenyl coenzyme a → 2 h2o + nicotinamide adenine dinucleotide + docosa-4,7,10,13,16-pentaenoyl coenzyme a  (peroxisome)
   Genes: Fads2 or Fads3

108. acyl-CoA oxidase (n-3,C22:5) (ACOAD225n3p)
   o2 + docosa-4,7,10,13,16-pentaenoyl coenzyme a → hydrogen peroxide + (2Z,4Z,7Z,10Z,13Z,16Z)-docosahexaenoyl-CoA  (peroxisome)
   Genes: Acox1

109. 2,4 Dienoyl-CoA reductase (n-3,C22:5) (DECR226n3p)
   proton + nicotinamide adenine dinucleotide phosphate - reduced + (2Z,4Z,7Z,10Z,13Z,16Z)-docosahexaenoyl-CoA ⇌ nicotinamide adenine dinucleotide phosphate + (3Z,7Z,10Z,13Z,16Z)-docosapentaenoyl-CoA  (peroxisome)
   Genes: Decr2 or Pecr

110. Dodecenoyl-CoA isomerase (n-3,C22:5) (DDCI225n3p)
   2e,7z,10z,13z,16z-docosapentaenoyl-coa ⇌ (3Z,7Z,10Z,13Z,16Z)-docosapentaenoyl-CoA  (peroxisome)
   Genes: Eci2 or Ehhadh

111. Beta Oxidation of Long Chain Fatty Acid (FAOXC2252053x)
   h2o + o2 + coenzyme a + nicotinamide adenine dinucleotide + docosa-4,7,10,13,16-pentaenoyl coenzyme a → hydrogen peroxide + proton + acetyl-coa + nicotinamide adenine dinucleotide - reduced + timnodonyl coenzyme a  (peroxisome)
   Genes: Acox1 and (Hsd17b4 or Ehhadh) and (Scp2 or LOC100753943 or LOC100754813) and Decr2

112. acyl-CoA oxidase (n-3,C20:5) (ACOAD205n3p)
   o2 + timnodonyl coenzyme a → hydrogen peroxide + (2Z,5Z,8Z,11Z,14Z,17Z)-eicosahexaenoyl-CoA  (peroxisome)
   Genes: Acox1

113. 3-hydroxyacyl-CoA dehydratase (n-3,C20:5) (3HAD205n3p)
   h2o + (2Z,5Z,8Z,11Z,14Z,17Z)-eicosahexaenoyl-CoA ⇌ (S)-3-hyroxy-(5Z,8Z,11Z,14Z,17Z)-eicosapentaenoyl-CoA  (peroxisome)
   Genes: Hsd17b4 or Ehhadh

114. 3-hydroxyacyl-CoA dehydrogenase (n-3,C20:5) (3HDH205n3p)
   nicotinamide adenine dinucleotide + (S)-3-hyroxy-(5Z,8Z,11Z,14Z,17Z)-eicosapentaenoyl-CoA → proton + nicotinamide adenine dinucleotide - reduced + 3-oxo-(5Z,8Z,11Z,14Z,17Z)-eicosapentaenoyl-CoA  (peroxisome)
   Genes: Hsd17b4 or Ehhadh

115. acetyl-CoA C-acyltransferase (n-3,C20:5) (ACACT205n3p)
   coenzyme a + 3-oxo-(5Z,8Z,11Z,14Z,17Z)-eicosapentaenoyl-CoA → acetyl-coa + (3z,6z,9z,12z,15z)-octadecapentaenoyl-coa (c18:5 fatty acyl-coa, derived from c20:5)  (peroxisome)
   Genes: LOC100754813 or LOC100753943

116. Dodecenoyl-CoA isomerase (n-3,C18:5) (DDCI185n3p)
   (2Z,6Z,9Z,12Z,15Z)-octadecapentenoyl-CoA ⇌ (3z,6z,9z,12z,15z)-octadecapentaenoyl-coa (c18:5 fatty acyl-coa, derived from c20:5)  (peroxisome)
   Genes: Eci2 or Ehhadh

117. Beta oxidation of fatty acid (FAOXC185_3Z_6Z_9Z_12Z_15Zx)
   h2o + coenzyme a + nicotinamide adenine dinucleotide + (3z,6z,9z,12z,15z)-octadecapentaenoyl-coa (c18:5 fatty acyl-coa, derived from c20:5) → proton + acetyl-coa + nicotinamide adenine dinucleotide - reduced + (4Z,7Z,10Z,13Z)-hexadecatetraenoyl-CoA  (peroxisome)
   Genes: Hsd17b4 or (Ehhadh and Scp2) or LOC100753943 or LOC100754813

118. acyl-CoA oxidase (n-3,C16:4) (FAOXC164C165x)
   o2 + (4Z,7Z,10Z,13Z)-hexadecatetraenoyl-CoA → hydrogen peroxide + (2Z,4Z,7Z,10Z,13Z)-hexadecapentenoyl-CoA  (peroxisome)
   Genes: Acox1

119. 2,4 Dienoyl-CoA reductase (n-3,C16:4) (FAOXC165C164x)
   proton + nicotinamide adenine dinucleotide phosphate - reduced + (2Z,4Z,7Z,10Z,13Z)-hexadecapentenoyl-CoA ⇌ nicotinamide adenine dinucleotide phosphate + (3Z,7Z,10Z,13Z)-hexadecatetraenoyl-CoA  (peroxisome)
   Genes: Decr2 or Pecr

120. Dodecenoyl-CoA isomerase (n-3,C16:4) (DDCI164n3p)
   (3Z,7Z,10Z,13Z)-hexadecatetraenoyl-CoA ⇌ (2Z,7Z,10Z,13Z)-hexadecatetraenoyl-CoA  (peroxisome)
   Genes: Eci2 or Ehhadh

121. 3-hydroxyacyl-CoA dehydratase (n-3,C16:3) (3HAD163n3p)
   h2o + (2Z,7Z,10Z,13Z)-hexadecatetraenoyl-CoA ⇌ (S)-3-hydroxy-(7Z,10Z,13Z)-hexadecatrienoyl-CoA  (peroxisome)
   Genes: Hsd17b4 or Ehhadh

122. 3-hydroxyacyl-CoA dehydrogenase (n-3,C16:3) (3HDH163n3p)
   nicotinamide adenine dinucleotide + (S)-3-hydroxy-(7Z,10Z,13Z)-hexadecatrienoyl-CoA → proton + nicotinamide adenine dinucleotide - reduced + 3-oxo-(7Z,10Z,13Z)-hexadecatrienoyl-CoA  (peroxisome)
   Genes: Hsd17b4 or Ehhadh

123. acetyl-CoA C-acyltransferase (n-3,C16:3) (ACACT163n3p)
   coenzyme a + 3-oxo-(7Z,10Z,13Z)-hexadecatrienoyl-CoA → acetyl-coa + cis,cis,cis-5,8,11-tetradecatrienoyl-coa  (peroxisome)
   Genes: LOC100754813 or LOC100753943

124. acyl-CoA oxidase (n-3,C14:3) (ACOAD143n3p)
   o2 + cis,cis,cis-5,8,11-tetradecatrienoyl-coa → hydrogen peroxide + (2Z,5Z,8Z,11Z)-tetradecatetraenoyl-CoA  (peroxisome)
   Genes: Acox1

125. 3-hydroxyacyl-CoA dehydratase (n-3,C14:3) (3HAD143n3p)
   h2o + (2Z,5Z,8Z,11Z)-tetradecatetraenoyl-CoA ⇌ (S)-3-hydroxy-(5Z,8Z,11Z)-tetradecatrienoyl-CoA  (peroxisome)
   Genes: Hsd17b4 or Ehhadh

126. 3-hydroxyacyl-CoA dehydrogenase (n-3,C14:3) (3HDH143n3p)
   nicotinamide adenine dinucleotide + (S)-3-hydroxy-(5Z,8Z,11Z)-tetradecatrienoyl-CoA → proton + nicotinamide adenine dinucleotide - reduced + 3-oxo-(5Z,8Z,11Z)-tetradecatrienoyl-CoA  (peroxisome)
   Genes: Hsd17b4 or Ehhadh

127. acetyl-CoA C-acyltransferase (n-3,C14:3) (ACACT143n3p)
   coenzyme a + 3-oxo-(5Z,8Z,11Z)-tetradecatrienoyl-CoA → acetyl-coa + cis,cis,cis-3,6,9-dodecatrienoyl-coa  (peroxisome)
   Genes: LOC100754813 or LOC100753943

128. Dodecenoyl-CoA isomerase (n-3,C12:3) (DDCI123n3p)
   cis,cis,cis-3,6,9-dodecatrienoyl-coa ⇌ (2e,6z,9z)-dodecatrienoyl-coa  (peroxisome)
   Genes: Eci2 or Ehhadh

129. 3-hydroxyacyl-CoA dehydratase (n-3,C12:3) (3HAD123n3p)
   h2o + (2e,6z,9z)-dodecatrienoyl-coa ⇌ (S)-3-hydroxy-(6Z,9Z)-dodecadienoyl-CoA  (peroxisome)
   Genes: Hsd17b4 or Ehhadh

130. 3-hydroxyacyl-CoA dehydrogenase (n-3,C12:3) (3HDH123n3p)
   nicotinamide adenine dinucleotide + (S)-3-hydroxy-(6Z,9Z)-dodecadienoyl-CoA → proton + nicotinamide adenine dinucleotide - reduced + (S)-3-hydroxy-(6Z,9Z)-dodecadienoyl-CoA  (peroxisome)
   Genes: Hsd17b4 or Ehhadh

131. acetyl-CoA C-acyltransferase (n-3,C12:3) (ACACT123n3p)
   coenzyme a + (S)-3-hydroxy-(6Z,9Z)-dodecadienoyl-CoA → acetyl-coa + (4z,7z)-decadienoyl-coa  (peroxisome)
   Genes: LOC100754813 or LOC100753943

132. acyl-CoA oxidase (n-3,C10:2) (FAOXC102C103x)
   o2 + (4z,7z)-decadienoyl-coa → hydrogen peroxide + 2-trans-4-cis-7-cis-decatrienoyl-coa  (peroxisome)
   Genes: Acox1

133. 2,4 Dienoyl-CoA reductase (n-3,C10:2) (FAOXC103C102x)
   proton + nicotinamide adenine dinucleotide phosphate - reduced + 2-trans-4-cis-7-cis-decatrienoyl-coa ⇌ nicotinamide adenine dinucleotide phosphate + (3z,7z)-decadienoyl-coa  (peroxisome)
   Genes: Decr2 or Pecr

134. Dodecenoyl-CoA isomerase (n-3,C10:2) (DDCI102n3p)
   2-trans-7-cis-decadienoyl-coa ⇌ (3z,7z)-decadienoyl-coa  (peroxisome)
   Genes: Eci2 or Ehhadh

135. Fatty Acid Beta Oxidation (C12:3->C10:2), Peroxisomal (FAOXC123C102x)
   h2o + coenzyme a + nicotinamide adenine dinucleotide + (2e,6z,9z)-dodecatrienoyl-coa → proton + acetyl-coa + nicotinamide adenine dinucleotide - reduced + (4z,7z)-decadienoyl-coa  (peroxisome)
   Genes: (Hsd17b4 or Ehhadh) and (Scp2 or LOC100753943 or LOC100754813)

136. Beta oxidation of fatty acid (FAOXC123_3Z_6Z_9Zx)
   h2o + coenzyme a + nicotinamide adenine dinucleotide + cis,cis,cis-3,6,9-dodecatrienoyl-coa → proton + acetyl-coa + nicotinamide adenine dinucleotide - reduced + (4z,7z)-decadienoyl-coa  (peroxisome)
   Genes: Hsd17b4 or (Ehhadh and Scp2) or LOC100753943 or LOC100754813

137. Beta Oxidation of Long Chain Fatty Acid (FAOXC2051843x)
   h2o + coenzyme a + nicotinamide adenine dinucleotide + timnodonyl coenzyme a → proton + acetyl-coa + nicotinamide adenine dinucleotide - reduced + stearidonyl coenzyme a  (peroxisome)
   Genes: (Hsd17b4 or Ehhadh) and (Scp2 or LOC100753943 or LOC100754813)

138. peroxisomal acyl-CoA thioesterase (C18:4) (ACOATE184p)
   h2o + stearidonyl coenzyme a → proton + coenzyme a + stearidonic acid c18:4, n-3  (peroxisome)
   Genes: Them5 or LOC100773433

139. fatty-acid--CoA ligase (n-C18:4) (FACOAL184x)
   coenzyme a + atp c10h12n5o13p3 + stearidonic acid c18:4, n-3 → diphosphate + amp c10h12n5o7p + stearidonyl coenzyme a  (peroxisome)
   Genes: Acsl1 or Acsl3 or Acsl4 or Acsl5 or Acsl6 or Acsbg1 or Acsbg2 or LOC100773414

140. peroxisomal acyl-CoA thioesterase (C22:4) (PTE5x), EC 3.1.2.-
   h2o + adrenyl coenzyme a → proton + coenzyme a + adrenic acid; 7z,10z,13z,16z-docosatetraenoic acid  (peroxisome)
   Genes: LOC100761464 or LOC100773433 or Acot11 or Acot13 or Acot9 or Yod1 or Acot6 or LOC100774836

141. fatty-acid--CoA ligase (n-C22:4) (FACOAL224x)
   coenzyme a + atp c10h12n5o13p3 + adrenic acid; 7z,10z,13z,16z-docosatetraenoic acid → diphosphate + adrenyl coenzyme a + amp c10h12n5o7p  (peroxisome)
   Genes: Acsl1 or Acsl3 or Slc27a2 or Slc27a2 or Acsl4 or Acsl6 or LOC100772169 or Acsbg2 or Acsl5 or LOC100773414

142. Dodecenoyl Coenzyme A Isomerase (HMR_3375)
   trans-dodec-2-enoyl-coa ⇌ (5z)-dodecenoyl-coa  (peroxisome)
   Genes: Ehhadh or Eci1 or Eci2

143. RE2914X
   flavin adenine dinucleotide oxidized + cis-7-tetradecenoyl-CoA ⇌ flavin adenine dinucleotide reduced + trans,cis-myristo-2,7-dienoyl coenzyme a  (peroxisome)
   Genes: Acox1 or Acox3

144. Enoyl Coenzyme A Hydratase (RE2920X)
   h2o + trans,cis-myristo-2,7-dienoyl coenzyme a ⇌ (S)-3-hydroxy-(7Z)-tetradecenoyl-CoA  (peroxisome)
   Genes: Ehhadh

145. 3-Hydroxyacyl Coenzyme A Dehydrogenase (RE2909X)
   nicotinamide adenine dinucleotide + (S)-3-hydroxy-(7Z)-tetradecenoyl-CoA ⇌ proton + nicotinamide adenine dinucleotide - reduced + 3-oxomyrist-7-enoyl coenzyme a  (peroxisome)
   Genes: Hsd17b4 or Ehhadh

146. acyl-CoA oxidase (n-3,C8:1) (ACOAD81n3p)
   o2 + 5-octenoyl coenzyme a → hydrogen peroxide + (2e,5z)-octadienoyl-coa  (peroxisome)
   Genes: Acox1

147. 3-hydroxyacyl-CoA dehydratase (n-3,C8:1) (3HAD81n3p)
   h2o + (2e,5z)-octadienoyl-coa ⇌ 3(S)-hydroxy-(5Z)-Octenoyl-CoA  (peroxisome)
   Genes: Hsd17b4 or Ehhadh

148. 3-hydroxyacyl-CoA dehydrogenase (n-3,C8:1) (3HDH81n3p)
   nicotinamide adenine dinucleotide + 3(S)-hydroxy-(5Z)-Octenoyl-CoA → proton + nicotinamide adenine dinucleotide - reduced + 3-oxo-(5Z)-Octenoyl-CoA  (peroxisome)
   Genes: Hsd17b4 or Ehhadh

149. acetyl-CoA C-acyltransferase (n-3,C8:1) (ACACT81n3p)
   coenzyme a + 3-oxo-(5Z)-Octenoyl-CoA → acetyl-coa + 3-hexenoyl coenzyme a  (peroxisome)
   Genes: LOC100754813 or LOC100753943

150. Dodecenoyl-CoA isomerase (n-3,C8:1) (DDCI81n3p)
   trans-hex-2-enoyl-coa ⇌ 3-hexenoyl coenzyme a  (peroxisome)
   Genes: Eci2 or Ehhadh

151. Beta oxidation of fatty acid (C81_5ZCPTx)
   l-carnitine + 5-octenoyl coenzyme a → coenzyme a + c8:1fatty acyl-carnitine, derived from c18:3  (peroxisome)
   Genes: Crat or Crot

152. Beta oxidation of fatty acid (C81CRNtx)
   c8:1fatty acyl-carnitine, derived from c18:3 [peroxisome] → c8:1fatty acyl-carnitine, derived from c18:3 [cytosol]

153. Beta oxidation of fatty acid (C81CRNtm)
   c8:1fatty acyl-carnitine, derived from c18:3 [cytosol] → c8:1fatty acyl-carnitine, derived from c18:3 [mitochondrion]
   Genes: Slc25a20

154. C8:1 (from C18:3) transport into the mitochondria (C81_5ZCPT2m)
   coenzyme a + c8:1fatty acyl-carnitine, derived from c18:3 → l-carnitine + 5-octenoyl coenzyme a  (mitochondrion)
   Genes: Cpt2

155. Carnitine O-Acetyltransferase (TTDCPT2)
   coenzyme a + tetradecanoylcarnitine ⇌ l-carnitine + tetradecanoyl-coa (n-c14:0coa)  (mitochondrion)
   Genes: Crat or Cpt2

156. Palmitoyl Coenzyme A:L-Carnitine O-Palmitoyltransferase (r0446)
   2 proton + l-carnitine + hexadec-2-enoyl-CoA ⇌ coenzyme a + L-Palmitoylcarnitine  (mitochondrion)
   Genes: Cpt1a or Cpt2

157. Palmitoyl-CoA:L-carnitine O-palmitoyltransferase Fatty acid metabolism EC:2.3.1.21 (C160CPT2)
   coenzyme a + L-Palmitoylcarnitine → l-carnitine + palmitoyl-coa (n-c16:0coa)  (mitochondrion)
   Genes: Cpt1a and Cpt2